One subsystem of AGORA2 Bacteroides ovatus 3 8 47FAA, a genome-scale metabolic model of Bacteroides ovatus 3 8 47FAA, version 2.01: 3 reactions and 3 genes.

1. 3-Sulfoalanine Carboxy-Lyase, EC 4.1.1.15, 4.1.1.29
   L-cysteate(1-) + H+ -> CO2 + Taurine  (cytosol)
   Genes: WP_004307404.1
   Rhea 25224; KEGG R01682; MetaNetX MNXR101032

2. Taurine:2-oxoglutarate aminotransferase
   2-Oxoglutarate + Taurine <-> L-glutamate + Sulfoacetaldehyde  (cytosol)
   Genes: WP_004304007.1

3. L-arginine:taurine amidinotransferase
   L-arginine + Taurine <-> Ornithine + Taurocyamine  (cytosol)
   Genes: HMPREF1017_RS14520

Genes: WP_004307404.1, WP_004304007.1, HMPREF1017_RS14520

Subsystem: Taurine and hypotaurine metabolism